Path2Models BMID000000141734: Citrate cycle (TCA cycle)
Organism: Odoribacter splanchnicus (strain ATCC 29572 / DSM 20712 / JCM 15291 / NCTC 10825 / 1651/6)
19 reactions and 25 genes.
The model assigns no subsystems; reactions are grouped by the KEGG pathway of their KEGG reaction, so a group may be only a fragment of its pathway. Arrows are two-way because the pipeline did not curate directions.

1. Succinate:ubiquinone oxidoreductase (MNXR35686_i), EC 1.3.5.1
   succinate(2-) + Ubiquinone ⇌ Ubiquinol + fumarate(2-)  (intracellular)
   Genes: Odosp_3235 or Odosp_3236 or Odosp_3237
   KEGG R02164

2. (S)-malate hydro-lyase (fumarate-forming) (MNXR2338_i), EC 4.2.1.2
   H2O + fumarate(2-) ⇌ (S)-malate  (intracellular)
   Genes: Odosp_0532 or MetaCyc_GI68_535_MONOMER
   KEGG R01082

3. (S)-malate:NAD+ oxidoreductase (MNXR3464_i), EC 1.1.1.299, 1.1.1.37, 1.1.1.38
   H(+) + NADH(2-) + oxaloacetate ⇌ NAD(+) + (S)-malate  (intracellular)
   Genes: Odosp_3284
   KEGG R00342

4. enzyme N6-(dihydrolipoyl)lysine:NAD+ oxidoreductase (MNXR60456_i), EC 1.8.1.4
   H(+) + NADH(2-) + Enzyme N6-(lipoyl)lysine ⇌ dihydrolipoylprotein + NAD(+)  (intracellular)
   Genes: Odosp_2171 or Odosp_2298 or Odosp_2299 or Odosp_3199 or Odosp_3200 or Odosp_3201 or Odosp_3202
   KEGG R07618

5. succinyl-CoA:enzyme N6-(dihydrolipoyl)lysine S-succinyltransferase (MNXR15076_i), EC 2.3.1.61
   dihydrolipoylprotein + succinyl-CoA(5-) ⇌ CoA + [Dihydrolipoyllysine-residue succinyltransferase] S-succinyldihydrolipoyllysine  (intracellular)
   Genes: Odosp_2171 or Odosp_2298 or Odosp_2299 or Odosp_3199 or Odosp_3200 or Odosp_3201 or Odosp_3202
   KEGG R02570

6. R03316 (MNXR59473_i), EC 1.2.4.2
   [Dihydrolipoyllysine-residue succinyltransferase] S-succinyldihydrolipoyllysine + Thiamine diphosphate ⇌ 3-Carboxy-1-hydroxypropyl-ThPP + Enzyme N6-(lipoyl)lysine  (intracellular)
   Genes: Odosp_2171 or Odosp_2298 or Odosp_2299 or Odosp_3199 or Odosp_3200 or Odosp_3201 or Odosp_3202
   KEGG R03316

7. R00621 (MNXR59171_i), EC 1.2.4.2
   2 H(+) + 2-oxoglutarate + Thiamine diphosphate ⇌ CO(2) + 3-Carboxy-1-hydroxypropyl-ThPP  (intracellular)
   Genes: Odosp_2171 or Odosp_2298 or Odosp_2299 or Odosp_3199 or Odosp_3200 or Odosp_3201 or Odosp_3202
   KEGG R00621

8. ATP:oxaloacetate carboxy-lyase (transphosphorylating;phosphoenolpyruvate-forming) (MNXR4383_i), EC 4.1.1.49
   CO(2) + ADP + phosphoenolpyruvate ⇌ ATP + oxaloacetate  (intracellular)
   Genes: Odosp_1900 or MetaCyc_GI68_1925_MONOMER
   KEGG R00341

9. Pyruvate:carbon-dioxide ligase (ADP-forming) (MNXR4112_i), EC 6.4.1.1
   pyruvate + ATP + bicarbonate ⇌ H(+) + oxaloacetate + ADP + phosphate  (intracellular)
   Genes: Odosp_1622 or Odosp_1052 or MetaCyc_GI68_1641_MONOMER or MetaCyc_GI68_2098_MONOMER
   KEGG R00344

10. GTP:oxaloacetate carboxy-lyase (adding GTP;phosphoenolpyruvate-forming) (MNXR55831_i), EC 4.1.1.32
   H(+) + oxaloacetate + GTP ⇌ CO(2) + GDP(2-) + phosphoenolpyruvate  (intracellular)
   Genes: Odosp_1900
   KEGG R00431

11. 2-oxoglutarate:ferredoxin oxidoreductase (decarboxylating) (MNXR3972_i), EC 1.2.7.3
   2 H(+) + CO(2) + 2 reduced ferredoxin + succinyl-CoA(5-) ⇌ CoA + 2 oxidized ferredoxin + 2-oxoglutarate  (intracellular)
   Genes: Odosp_2298 or Odosp_2299 or Odosp_3199 or Odosp_3200 or Odosp_3201 or Odosp_3202 or Odosp_2171
   KEGG R01197

12. oxalosuccinate carboxy-lyase (2-oxoglutarate-forming) (MNXR5404_i), EC 1.1.1.41, 1.1.1.42, 4.1.1.-
   H(+) + oxalatosuccinate(3-) ⇌ CO(2) + 2-oxoglutarate  (intracellular)
   KEGG R00268

13. pyruvate:thiamin diphosphate acetaldehydetransferase (decarboxylating) (MNXR59103_i), EC 1.2.4.1, 2.2.1.6, 4.1.1.1
   H(+) + H(+) + pyruvate + Thiamine diphosphate ⇌ CO(2) + 2-Hydroxyethyl-ThPP  (intracellular)
   Genes: Odosp_2906 or Odosp_2907 or Odosp_2171 or MetaCyc_GI68_1795_MONOMER
   KEGG R00014

14. R03270 (MNXR59470_i), EC 1.2.4.1
   H(+) + [Dihydrolipoyllysine-residue acetyltransferase] S-acetyldihydrolipoyllysine + Thiamine diphosphate ⇌ 2-Hydroxyethyl-ThPP + Enzyme N6-(lipoyl)lysine  (intracellular)
   Genes: Odosp_2171
   KEGG R03270

15. pyruvate:ferredoxin 2-oxidoreductase (CoA-acetylating) (MNXR56605_i), EC 1.2.7.-, 1.2.7.1
   H(+) + CO(2) + reduced ferredoxin + acetyl-CoA(4-) ⇌ CoA + oxidized ferredoxin + pyruvate  (intracellular)
   Genes: Odosp_2171 or Odosp_3648 or Odosp_0176 or MetaCyc_GI68_3256_MONOMER
   KEGG R01196

16. ITP:oxaloacetate carboxy-lyase (adding ITP; phosphoenolpyruvate-forming) (MNXR57656_i), EC 4.1.1.32, 4.1.1.49
   H(+) + CO(2) + phosphoenolpyruvate + IDP ⇌ ITP(3-) + oxaloacetate  (intracellular)
   Genes: Odosp_1900
   KEGG R00726

17. acetyl-CoA:oxaloacetate C-acetyltransferase (thioester-hydrolysing) (MNXR1298_i), EC 2.3.3.1, 2.3.3.3, 4.1.3.7
   H2O + acetyl-CoA(4-) + oxaloacetate ⇌ H(+) + CoA + citrate  (intracellular)
   KEGG R00351

18. citrate hydro-lyase (cis-aconitate-forming) (MNXR443_i), EC 4.2.1.3, 4.2.1.4
   H2O + cis-aconitate(3-) ⇌ citrate  (intracellular)
   KEGG R01325

19. acetyl-CoA:enzyme N6-(dihydrolipoyl)lysine S-acetyltransferase (MNXR15075_i), EC 2.3.1.12
   dihydrolipoylprotein + acetyl-CoA(4-) ⇌ CoA + [Dihydrolipoyllysine-residue acetyltransferase] S-acetyldihydrolipoyllysine  (intracellular)
   Genes: Odosp_2171
   KEGG R02569

Genes: Odosp_2171, Odosp_2298, Odosp_2299, Odosp_3199, Odosp_3200, Odosp_3201, Odosp_3202, Odosp_1900, MetaCyc_GI68_1925_MONOMER, Odosp_0532, MetaCyc_GI68_535_MONOMER, Odosp_3284, Odosp_1622, Odosp_1052, MetaCyc_GI68_1641_MONOMER, MetaCyc_GI68_2098_MONOMER, Odosp_2906, Odosp_2907, MetaCyc_GI68_1795_MONOMER, Odosp_3648, Odosp_0176, MetaCyc_GI68_3256_MONOMER, Odosp_3235, Odosp_3236, Odosp_3237